One subsystem of . (ModelSEED/MicrobiomeNotebooks), a genome-scale metabolic model of Anaerostipes caccae L1-92: 14 reactions and 39 genes.
The model file names no subsystems; reactions are grouped by the subsystem or pathway that their identifiers have in BiGG, VMH, KEGG or MetaCyc, so a group may be only a fragment of its pathway.

reaction | equation | compartment | EC | gene rule | PMID
ATP:D-ribose 5-phosphotransferase | ATP + D-Ribose → ADP + H+ + ribose-5-phosphate | cytosol | 2.7.1.15 | KCEMEB_02605 or KCEMEB_04350 or KCEMEB_05335 or KCEMEB_08320 or KCEMEB_08370 or KCEMEB_16115 | -
D-ribose-5-phosphate aldose-ketose-isomerase | ribose-5-phosphate ⇌ D-Ribulose5-phosphate | cytosol | 5.3.1.6 | KCEMEB_02360 or KCEMEB_12280 or KCEMEB_15240 | -
D-Ribulose-5-phosphate 3-epimerase | D-Ribulose5-phosphate ⇌ D-Xylulose5-phosphate | cytosol | 5.1.3.1 | KCEMEB_03135 or KCEMEB_04480 or KCEMEB_06760 or KCEMEB_14220 or KCEMEB_14985 | -
Sedoheptulose-7-phosphate:D-glyceraldehyde-3-phosphate glycolaldehyde transferase | Glyceraldehyde3-phosphate + Sedoheptulose7-phosphate ⇌ ribose-5-phosphate + D-Xylulose5-phosphate | cytosol | 2.2.1.1 | KCEMEB_03310 or KCEMEB_03315 or KCEMEB_04340 or KCEMEB_04345 or KCEMEB_03315 or KCEMEB_04345 or KCEMEB_03310 or KCEMEB_04340 | -
ATP:D-ribose-5-phosphate diphosphotransferase | ATP + ribose-5-phosphate ⇌ AMP + H+ + PRPP | cytosol | 2.7.6.1 | KCEMEB_00335 | -
D-Ribose 1,5-phosphomutase | Ribose 1-phosphate ⇌ ribose-5-phosphate | cytosol | 5.4.2.2, 5.4.2.7 | KCEMEB_08100 | -
D-arabino-hex-3-ulose-6-phosphate formaldehyde-lyase (D-ribulose-5-phosphate-forming) | Formaldehyde + D-Ribulose5-phosphate ⇌ D-arabino-6-Phospho-hex-3-ulose | cytosol | 4.1.2.43 | KCEMEB_08470 or KCEMEB_15150 or KCEMEB_15900 | -
ATP:2-dehydro-3-deoxy-D-gluconate 6-phosphotransferase | ATP + 2-keto-3-deoxygluconate → ADP + H+ + 2-Keto-3-deoxy-6-phosphogluconate | cytosol | 2.7.1.178, 2.7.1.45 | KCEMEB_02155 | -
2-dehydro-3-deoxy-D-gluconate-6-phosphate D-glyceraldehyde-3-phosphate-lyase | 2-Keto-3-deoxy-6-phosphogluconate → Pyruvate + Glyceraldehyde3-phosphate | cytosol | 4.1.2.-, 4.1.2.14 | KCEMEB_02150 or KCEMEB_06475 | -
2-dehydro-3-deoxy-D-gluconate D-glyceraldehyde-lyase (pyruvate-forming) | 2-keto-3-deoxygluconate ⇌ Pyruvate + D-Glyceraldehyde | cytosol | 4.1.2.-, 4.1.2.51 | KCEMEB_02150 or KCEMEB_06475 | -
sedoheptulose-7-phosphate:D-glyceraldehyde-3-phosphate glyceronetransferase | Glyceraldehyde3-phosphate + Sedoheptulose7-phosphate ⇌ D-fructose-6-phosphate + D-Erythrose4-phosphate | cytosol | 2.2.1.2 | KCEMEB_00125 or KCEMEB_00565 or KCEMEB_00575 or KCEMEB_03630 or KCEMEB_04335 or KCEMEB_05725 or KCEMEB_08400 or KCEMEB_14190 | -
2-deoxy-D-ribose-5-phosphate acetaldehyde-lyase (D-glyceraldehyde-3-phosphate-forming) | deoxyribose-5-phosphate ⇌ Acetaldehyde + Glyceraldehyde3-phosphate | cytosol | 4.1.2.4 | KCEMEB_02600 or KCEMEB_03095 or KCEMEB_05320 or KCEMEB_05490 or KCEMEB_13200 | -
2-Deoxy-D-ribose 1-phosphate 1,5-phosphomutase | deoxyribose-1-phosphate ⇌ deoxyribose-5-phosphate | cytosol | 5.4.2.7 | KCEMEB_08100 | -
Deoxyribokinase | ADP + H+ + deoxyribose-5-phosphate ⇌ ATP + Thyminose | cytosol | 2.7.1.15 | KCEMEB_02605 or KCEMEB_04350 or KCEMEB_05335 or KCEMEB_08320 or KCEMEB_08370 or KCEMEB_16115 | -

Genes: KCEMEB_02150, KCEMEB_06475, KCEMEB_02360, KCEMEB_12280, KCEMEB_15240, KCEMEB_02605, KCEMEB_04350, KCEMEB_05335, KCEMEB_08320, KCEMEB_08370, KCEMEB_16115, KCEMEB_02155, KCEMEB_03135, KCEMEB_04480, KCEMEB_06760, KCEMEB_14220, KCEMEB_14985, KCEMEB_08470, KCEMEB_15150, KCEMEB_15900, KCEMEB_00125, KCEMEB_00565, KCEMEB_00575, KCEMEB_03630, KCEMEB_04335, KCEMEB_05725, KCEMEB_08400, KCEMEB_14190, KCEMEB_08100, KCEMEB_02600, KCEMEB_03095, KCEMEB_05320, KCEMEB_05490, KCEMEB_13200, KCEMEB_00335, KCEMEB_03310, KCEMEB_03315, KCEMEB_04340, KCEMEB_04345

Subsystem: Pentose phosphate pathway